Pathway: Methane metabolism - Corynebacterium pseudotuberculosis P54B96
KEGG pathway cpp00680
Organism: Corynebacterium pseudotuberculosis P54B96 (Prokaryotes > Bacteria > Actinomycetota > Corynebacterium)
Derived from the reference map by orthology, which does not show that the pathway is active here.
Class: Metabolism > Energy metabolism

[Serine biosynthesis, glycerate-3P => serine (module M00020, complete in this genome)]
(1) 3-Phospho-D-glycerate => 3-Phosphonooxypyruvate. 3-Phospho-D-glycerate + NAD+ <=> 3-Phosphonooxypyruvate + NADH + H+ (R01513, EC 1.1.1.95). Catalysed by D-3-phosphoglycerate dehydrogenase / 2-oxoglutarate reductase: serA (CpP54B96_0908).
(2) 3-Phosphonooxypyruvate => O-Phospho-L-serine. O-Phospho-L-serine + 2-Oxoglutarate <=> 3-Phosphonooxypyruvate + L-Glutamate (R04173, EC 2.6.1.52). Catalysed by phosphoserine aminotransferase: serC (CpP54B96_0614).
(3) O-Phospho-L-serine => L-Serine. O-Phospho-L-serine + H2O <=> L-Serine + Orthophosphate (R00582, EC 3.1.3.3). Catalysed by phosphoserine phosphatase: serB (CpP54B96_1692).

[Formaldehyde assimilation, ribulose monophosphate pathway (module M00345, partly present)]
(1) D-Ribulose 5-phosphate + Formaldehyde => D-arabino-Hex-3-ulose 6-phosphate. Reaction R05338. No gene is listed for this step.
(2) D-arabino-Hex-3-ulose 6-phosphate => D-Fructose 6-phosphate. Reaction R05339. No gene is listed for this step.
(3) D-Fructose 6-phosphate => D-Fructose 1,6-bisphosphate. ATP + D-Fructose 6-phosphate <=> ADP + D-Fructose 1,6-bisphosphate (R00756, EC 2.7.1.11). Catalysed by ATP-dependent phosphofructokinase / diphosphate-dependent phosphofructokinase: pfkA (CpP54B96_0891).
(4) D-Fructose 1,6-bisphosphate <=> D-Glyceraldehyde 3-phosphate. D-Fructose 1,6-bisphosphate <=> Glycerone phosphate + D-Glyceraldehyde 3-phosphate (R01068, EC 4.1.2.13). Catalysed by fructose-bisphosphate aldolase, class II: fbaA (CpP54B96_1891).

[Further reactions]
  Glycine => L-Serine. 5,10-Methylenetetrahydrofolate + Glycine + H2O <=> Tetrahydrofolate + L-Serine (R00945, EC 2.1.2.1). Catalysed by glycine hydroxymethyltransferase: glyA (CpP54B96_0739).
  2-Phospho-D-glycerate <=> Phosphoenolpyruvate. 2-Phospho-D-glycerate <=> Phosphoenolpyruvate + H2O (R00658, EC 4.2.1.11). Catalysed by enolase 1/2/3: eno (CpP54B96_0725).
  Phosphoenolpyruvate => Oxaloacetate. Orthophosphate + Oxaloacetate <=> H2O + Phosphoenolpyruvate + CO2 (R00345, EC 4.1.1.31). Catalysed by phosphoenolpyruvate carboxylase: ppc (CpP54B96_1123).
  Oxaloacetate => (S)-Malate. (S)-Malate + NAD+ <=> Oxaloacetate + NADH + H+ (R00342, EC 1.1.1.37). Catalysed by malate dehydrogenase: mdh (CpP54B96_1622).
  Acetate <=> Acetyl phosphate. ATP + Acetate <=> ADP + Acetyl phosphate (R00315, EC 2.7.2.1). Catalysed by acetate kinase: ackA (CpP54B96_1862).
  Acetyl phosphate <=> Acetyl-CoA. Acetyl-CoA + Orthophosphate <=> CoA + Acetyl phosphate (R00230, EC 2.3.1.8). Catalysed by phosphate acetyltransferase: eutD (CpP54B96_1863).
  (2R)-3-Sulfolactate => 3-Sulfopyruvate. (2R)-3-Sulfolactate + NAD+ <=> 3-Sulfopyruvate + NADH + H+ (R07136, EC 1.1.1.37). Catalysed by malate dehydrogenase: mdh.
  D-Fructose 1,6-bisphosphate => D-Fructose 6-phosphate. D-Fructose 1,6-bisphosphate + H2O <=> D-Fructose 6-phosphate + Orthophosphate (R00762, EC 3.1.3.11). Catalysed by fructose-1,6-bisphosphatase II: glpX (CpP54B96_0749).
  L-Serine => 5,10-Methylenetetrahydromethanopterin. L-Serine + 5,6,7,8-Tetrahydromethanopterin <=> 5,10-Methylenetetrahydromethanopterin + Glycine + H2O (R09099, EC 2.1.2.1). Catalysed by glycine hydroxymethyltransferase: glyA.
  2-Phospho-D-glycerate <=> 3-Phospho-D-glycerate (R01518, EC 5.4.2.11). Catalysed by 2,3-bisphosphoglycerate-dependent phosphoglycerate mutase: gpmA (CpP54B96_0262).

[Modules complete in this genome]
  Serine biosynthesis, glycerate-3P => serine (M00020)
